Tyrosine metabolism in an organism or community that the file does not name
Subsystem of 778_or_mb1_mdr_rdr_dp_mb2_lib_bz_fix (JorgeAEP/JorgeEspejel_MasterThesis), a genome-scale metabolic model of an organism or community that the file does not name. It holds 6 reactions and 9 genes.
The model file names no subsystems; reactions are grouped by the subsystem or pathway that their identifiers have in BiGG, VMH, KEGG or MetaCyc, so a group may be only a fragment of its pathway.

- 3-(4-Hydroxyphenyl)pyruvate + O2 => CO2 + Homogentisate in the cytosol. 4 Hydroxyphenylpyruvateoxygen oxidoreductase (EC 1.13.11.27), encoded by CMBLPF_03556.
- Homogentisate + O2 => 4 Maleylacetoacetate + H+ in the cytosol. Homogentisateoxygen 1 2 oxidoreductase  decyclizing (EC 1.13.11.5), encoded by CMBLPF_03559.
- 4 Maleylacetoacetate => 4 Fumarylacetoacetate in the cytosol. Maleylacetoacetate isomerase (EC 5.2.1.2), encoded by CMBLPF_01153 or CMBLPF_03329 or CMBLPF_03561 or CMBLPF_04045 or CMBLPF_05060.
- 4 Fumarylacetoacetate + H2O => Acetoacetate + Fumarate + H+ in the cytosol. Fumarylacetoacetase (EC 3.7.1.2), no gene assigned.
- 2-Hydroxyhepta-2-4-dienedioate <=> 2-Oxohept-3-ene-1,7-dioate in the cytosol. 2-hydroxyhepta-2,4-diene-1,7-dioate isomerase, encoded by CMBLPF_04532.
- 2-Oxohept-3-ene-1,7-dioate + H2O => 2,4-Dihydroxyhept-2-enedioate in the cytosol. 2-oxo-hept-3-ene-1,7-dioate hydratase (EC 4.2.1.-), encoded by CMBLPF_04134.